Cardiolipin Biosynthesis CL(16:1(9Z)/18:2(9Z,12Z)/20:4(5Z,8Z,11Z,14Z)/20:5(5Z,8Z,11Z,14Z,17Z)) (SMP0084250, PW085268)

Organism: Caenorhabditis elegans
Category: Metabolite Pathway / Metabolic

Summary
Cardiolipin (CL) is an important component of the inner mitochondrial membrane where it constitutes about 20% of the total lipid composition. It is essential for the optimal function of numerous enzymes that are involved in mitochondrial energy metabolism (Wikipedia). Cardiolipin biosynthesis occurs mainly in the mitochondria, but there also exists an alternative synthesis route for CDP-diacylglycerol that takes place in the endoplasmic reticulum. This second route may supplement this pathway. All membrane-localized enzymes are coloured dark green in the image. First, dihydroxyacetone phosphate (or glycerone phosphate) from glycolysis is used by the cytosolic enzyme glycerol-3-phosphate dehydrogenase [NAD(+)] to synthesize sn-glycerol 3-phosphate. Second, the mitochondrial outer membrane enzyme glycerol-3-phosphate acyltransferase esterifies an acyl-group to the sn-1 position of sn-glycerol 3-phosphate to form 1-acyl-sn-glycerol 3-phosphate (lysophosphatidic acid or LPA). Third, the enzyme 1-acyl-sn-glycerol-3-phosphate acyltransferase converts LPA into phosphatidic acid (PA or 1,2-diacyl-sn-glycerol 3-phosphate) by esterifying an acyl-group to the sn-2 position of the glycerol backbone. PA is then transferred to the inner mitochondrial membrane to continue cardiolipin synthesis. Fourth, magnesium-dependent phosphatidate cytidylyltransferase catalyzes the conversion of PA into CDP-diacylglycerol. Fifth, CDP-diacylglycerol--glycerol-3-phosphate 3-phosphatidyltransferase synthesizes phosphatidylglycerophosphate (PGP). Sixth, phosphatidylglycerophosphatase and protein-tyrosine phosphatase dephosphorylates PGP to form phosphatidylglycerol (PG). Last, cardiolipin synthase catalyzes the synthesis of cardiolipin by transferring a phosphatidyl group from a second CDP-diacylglycerol to PG.

Reactions and transport
1. NADH + Dihydroxyacetone phosphate + Hydrogen Ion => NAD + Glycerol 3-phosphate; catalyst: Glycerol-3-phosphate dehydrogenase [NAD(+)], cytoplasmic (gpdh-2)
2. Palmitoleyl-CoA + Glycerol 3-phosphate => Coenzyme A + LPA(16:1(9Z)/0:0); catalyst: Probable glycerol-3-phosphate acyltransferase, mitochondrial (acl-6)
3. Linoleoyl-CoA + LPA(16:1(9Z)/0:0) => Coenzyme A + PA(16:1(9Z)/18:2(9Z,12Z)); catalyst: Putative 1-acyl-sn-glycerol-3-phosphate acyltransferase acl-1 (acl-1)
4. Transport: PA(16:1(9Z)/18:2(9Z,12Z)) [Mitochondrial Outer Membrane] => PA(16:1(9Z)/18:2(9Z,12Z)) [Mitochondrial Inner Membrane]
5. PA(16:1(9Z)/18:2(9Z,12Z)) + Cytidine triphosphate => Pyrophosphate + CDP-DG(16:1(9Z)/18:2(9Z,12Z)); catalyst: Phosphatidate cytidylyltransferase (cdgs-1); EC 2.7.7.41
6. CDP-DG(16:1(9Z)/18:2(9Z,12Z)) + Glycerol 3-phosphate => Cytidine monophosphate + PGP(16:1(9Z)/18:2(9Z,12Z)); catalyst: CDP-diacylglycerol--glycerol-3-phosphate 3-phosphatidyltransferase (pgs-1); EC 2.7.8.5
7. Water + PGP(16:1(9Z)/18:2(9Z,12Z)) => PG(16:1(9Z)/18:2(9Z,12Z)) + Phosphate; catalyst: Uncharacterized protein (F13D11.3)
8. PG(16:1(9Z)/18:2(9Z,12Z)) + CDP-DG(20:4(5Z,8Z,11Z,14Z)/20:5(5Z,8Z,11Z,14Z,17Z)) => Cytidine monophosphate + CL(16:1(9Z)/18:2(9Z,12Z)/20:4(5Z,8Z,11Z,14Z)/20:5(5Z,8Z,11Z,14Z,17Z)); catalyst: Probable cardiolipin synthase (CMP-forming) (crls-1)

Linked pathways
Glycolysis via Dihydroxyacetone phosphate

Proteins
Probable glycerol-3-phosphate dehydrogenase 2 (gpdh-2, P34517); Probable cardiolipin synthase (CMP-forming) (crls-1, O01916); Uncharacterized protein (F13D11.3, Q19388); CDP-diacylglycerol--glycerol-3-phosphate 3-phosphatidyltransferase (pgs-1, Q9BL79); Phosphatidate cytidylyltransferase (cdgs-1, P53439); Putative 1-acyl-sn-glycerol-3-phosphate acyltransferase acl-1 (acl-1, Q93841); Probable glycerol-3-phosphate acyltransferase, mitochondrial (acl-6, Q22949)

Metabolites
CDP-DG(16:1(9Z)/18:2(9Z,12Z)); CDP-DG(20:4(5Z,8Z,11Z,14Z)/20:5(5Z,8Z,11Z,14Z,17Z)); CL(16:1(9Z)/18:2(9Z,12Z)/20:4(5Z,8Z,11Z,14Z)/20:5(5Z,8Z,11Z,14Z,17Z)); Coenzyme A; Cytidine monophosphate; Cytidine triphosphate; Dihydroxyacetone phosphate; Glycerol 3-phosphate; Hydrogen Ion; LPA(16:1(9Z)/0:0); Linoleoyl-CoA; NAD; NADH; PA(16:1(9Z)/18:2(9Z,12Z)); PG(16:1(9Z)/18:2(9Z,12Z)); PGP(16:1(9Z)/18:2(9Z,12Z)); Palmitoleyl-CoA; Phosphate; Pyrophosphate; Water

References
PMID 22409430, PMID 28978773, PMID 26121959, PMID 7906398, PMID 9851916, PMID 24449268